outputD (diCenzo-GC/Tn-Core): Fatty acid biosynthesis
Organism: an organism or community that the file does not name
30 reactions and 11 genes.
The model file names no subsystems; reactions are grouped by the subsystem or pathway that their identifiers have in BiGG, VMH, KEGG or MetaCyc, so a group may be only a fragment of its pathway.

- D-3-Hydroxyhexanoyl-[acp] ⇌ H2O + (2E)-Hexenoyl-[acp] in the cytosol. (3R)-3-Hydroxybutanoyl-[acyl-carrier-protein] hydro-lyase (EC 2.3.1.85, 2.3.1.86, 4.2.1.58), encoded by smc02092 or smc00328.
- H+ + NADH + (2E)-Hexenoyl-[acp] → NAD + Hexanoyl-ACP in the cytosol. Hexanoyl-[acyl-carrier protein]:malonyl-CoA (EC 1.3.1.9, 2.3.1.86), encoded by smc00005 or smc00326.
- H+ + Malonyl-acyl-carrierprotein- + Hexanoyl-ACP → CO2 + ACP + 3-oxooctanoyl-acp in the cytosol. hexanoyl-[acyl-carrier protein]:malonyl-[acyl-carrier-protein] (EC 2.3.1.179, 2.3.1.180, 2.3.1.41), encoded by (smc01785 and (smc00574 or smc04273 or smc04275)) or smc00327.
- NADP + (R)-3-Hydroxyoctanoyl-[acyl-carrier protein] ⇌ H+ + NADPH + 3-oxooctanoyl-acp in the cytosol. (3R)-3-Hydroxyoctanoyl-[acyl-carrier-protein]:NADP+ oxidoreductase (EC 1.1.1.100, 2.3.1.85, 2.3.1.86), encoded by smc00572.
- H+ + Malonyl-acyl-carrierprotein- + Dodecanoyl-ACP ⇌ CO2 + ACP + 3-oxotetradecanoyl-acp in the cytosol. dodecanoyl-[acyl-carrier-protein]:malonyl-[acyl-carrier-protein] (EC 2.3.1.179, 2.3.1.180, 2.3.1.41), encoded by (smc01785 and (smc00574 or smc04273 or smc04275)) or smc00327.
- NADP + HMA ⇌ H+ + NADPH + 3-oxotetradecanoyl-acp in the cytosol. (3R)-3-Hydroxytetradecanoyl-[acyl-carrier-protein]:NADP+ (EC 1.1.1.100, 2.3.1.85, 2.3.1.86), encoded by smc00572.
- Acetyl-CoA + ACP ⇌ CoA + Acetyl-ACP in the cytosol. acetyl-CoA:[acyl-carrier-protein] S-acetyltransferase (EC 2.3.1.179, 2.3.1.180, 2.3.1.38), encoded by (smc01785 and (smc00574 or smc04273 or smc04275)) or smc00327.
- H+ + Malonyl-acyl-carrierprotein- + Acetyl-ACP ⇌ CO2 + ACP + Acetoacetyl-ACP in the cytosol. Acyl-[acyl-carrier-protein]:malonyl-[acyl-carrier-protein] (EC 2.3.1.179, 2.3.1.180, 2.3.1.41), encoded by (smc01785 and (smc00574 or smc04273 or smc04275)) or smc00327.
- NADP + (R)-3-Hydroxybutanoyl-[acyl-carrier protein] ⇌ H+ + NADPH + Acetoacetyl-ACP in the cytosol. (3R)-3-Hydroxybutanoyl-[acyl-carrier protein]:NADP+ oxidoreductase (EC 1.1.1.100, 2.3.1.85, 2.3.1.86), encoded by smc00572.
- ACP + Malonyl-CoA ⇌ CoA + Malonyl-acyl-carrierprotein- in the cytosol. malonyl-ACP:[acyl-carrier-protein] transferase (EC 2.3.1.39, 2.3.1.85, 2.3.1.86), encoded by smc00571.
- H+ + Malonyl-acyl-carrierprotein- + Butyryl-ACP → CO2 + ACP + 3-Oxohexanoyl-[acp] in the cytosol. butyryl-[acyl-carrier protein]:malonyl-[acyl-carrier-protein] (EC 2.3.1.179, 2.3.1.180, 2.3.1.41), encoded by (smc01785 and (smc00574 or smc04273 or smc04275)) or smc00327.
- NADP + D-3-Hydroxyhexanoyl-[acp] ⇌ H+ + NADPH + 3-Oxohexanoyl-[acp] in the cytosol. (3R)-3-Hydroxyhexanoyl-[acyl-carrier-protein]:NADP+ oxidoreductase (EC 1.1.1.100, 2.3.1.85, 2.3.1.86), encoded by smc00572.
- H+ + Malonyl-acyl-carrierprotein- + Decanoyl-ACP → CO2 + ACP + 3-oxododecanoyl-acp in the cytosol. Decanoyl-[acyl-carrier protein]:malonyl-[acyl-carrier-protein] (EC 2.3.1.179, 2.3.1.180, 2.3.1.41), encoded by (smc01785 and (smc00574 or smc04273 or smc04275)) or smc00327.
- NADP + D-3-Hydroxydodecanoyl-[acp] ⇌ H+ + NADPH + 3-oxododecanoyl-acp in the cytosol. (3R)-3-Hydroxydodecanoyl-[acyl-carrier-protein]:NADP+ oxidoreductase (EC 1.1.1.100, 2.3.1.85, 2.3.1.86), encoded by smc00572.
- H+ + Malonyl-acyl-carrierprotein- + Myristoyl-ACP → CO2 + ACP + 3-oxohexadecanoyl-acp in the cytosol. Tetradecanoyl-[acyl-carrier protein]:malonyl-[acyl-carrier-protein] (EC 2.3.1.179, 2.3.1.180, 2.3.1.41), encoded by (smc01785 and (smc00574 or smc04273 or smc04275)) or smc00327.
- NADP + R-3-hydroxypalmitoyl-acyl-carrierprotein- ⇌ H+ + NADPH + 3-oxohexadecanoyl-acp in the cytosol. (3R)-3-Hydroxypalmitoyl-[acyl-carrier-protein]:NADP+ oxidoreductase (EC 1.1.1.100, 2.3.1.85, 2.3.1.86), encoded by smc00572.
- H+ + Malonyl-acyl-carrierprotein- + Octanoyl-ACP → CO2 + ACP + 3-oxodecanoyl-acp in the cytosol. Octanoyl-[acyl-carrier protein]:malonyl-[acyl-carrier-protein] (EC 2.3.1.179, 2.3.1.180, 2.3.1.41), encoded by (smc01785 and (smc00574 or smc04273 or smc04275)) or smc00327.
- NADP + (R)-3-Hydroxydecanoyl-[acyl-carrier protein] ⇌ H+ + NADPH + 3-oxodecanoyl-acp in the cytosol. (3R)-3-Hydroxydecanoyl-[acyl-carrier-protein]:NADP+ oxidoreductase (EC 1.1.1.100, 2.3.1.85, 2.3.1.86), encoded by smc00572.
- HMA ⇌ H2O + (2E)-Tetradecenoyl-[acp] in the cytosol. (3R)-3-Hydroxypalmitoyl-[acyl-carrier-protein] hydro-lyase (EC 2.3.1.85, 2.3.1.86, 4.2.1.59), encoded by smc02092 or smc00328.
- H+ + NADH + (2E)-Tetradecenoyl-[acp] → NAD + Myristoyl-ACP in the cytosol. Tetradecanoyl-[acyl-carrier protein]:malonyl-CoA (EC 1.3.1.9, 2.3.1.86), encoded by smc00005 or smc00326.
- (R)-3-Hydroxyoctanoyl-[acyl-carrier protein] ⇌ H2O + (2E)-Octenoyl-[acp] in the cytosol. (3R)-3-Hydroxybutanoyl-[acyl-carrier-protein] hydro-lyase (EC 2.3.1.85, 2.3.1.86, 4.2.1.58), encoded by smc00328 or smc02092.
- H+ + NADH + (2E)-Octenoyl-[acp] → NAD + Octanoyl-ACP in the cytosol. Octanoyl-[acyl-carrier protein]:malonyl-CoA (EC 1.3.1.9, 2.3.1.86), encoded by smc00005 or smc00326.
- (R)-3-Hydroxybutanoyl-[acyl-carrier protein] ⇌ H2O + But-2-enoyl-[acyl-carrier protein] in the cytosol. (3R)-3-Hydroxybutanoyl-[acyl-carrier-protein] hydro-lyase (EC 4.2.1.58), encoded by smc02092 or smc00328.
- H+ + NADH + But-2-enoyl-[acyl-carrier protein] → NAD + Butyryl-ACP in the cytosol. Butyryl-[acyl-carrier protein]:malonyl-CoA (EC 1.3.1.9, 2.3.1.86), encoded by smc00005 or smc00326.
- (R)-3-Hydroxydecanoyl-[acyl-carrier protein] ⇌ H2O + (2E)-Decenoyl-[acp] in the cytosol. (3R)-3-Hydroxybutanoyl-[acyl-carrier-protein] hydro-lyase (EC 2.3.1.85, 2.3.1.86, 4.2.1.58), encoded by smc00328 or smc02092.
- H+ + NADH + (2E)-Decenoyl-[acp] → NAD + Decanoyl-ACP in the cytosol. Decanoyl-[acyl-carrier protein]:malonyl-CoA (EC 1.3.1.9, 2.3.1.86), encoded by smc00005 or smc00326.
- R-3-hydroxypalmitoyl-acyl-carrierprotein- ⇌ H2O + (2E)-Hexadecenoyl-[acp] in the cytosol. (3R)-3-Hydroxypalmitoyl-[acyl-carrier-protein] hydro-lyase (EC 2.3.1.85, 2.3.1.86, 4.2.1.61), encoded by smc00328 or smc02092.
- H+ + NADH + (2E)-Hexadecenoyl-[acp] → NAD + hexadecanoyl-acp in the cytosol. Hexadecanoyl-[acyl-carrier protein]:malonyl-CoA (EC 1.3.1.9, 2.3.1.86), encoded by smc00005 or smc00326.
- D-3-Hydroxydodecanoyl-[acp] ⇌ H2O + (2E)-Dodecenoyl-[acp] in the cytosol. (3R)-3-Hydroxybutanoyl-[acyl-carrier-protein] hydro-lyase (EC 2.3.1.85, 2.3.1.86, 4.2.1.58), encoded by smc02092 or smc00328.
- H+ + NADH + (2E)-Dodecenoyl-[acp] → NAD + Dodecanoyl-ACP in the cytosol. Dodecanoyl-[acyl-carrier protein]:malonyl-CoA (EC 1.3.1.9, 2.3.1.86), encoded by smc00005 or smc00326.

Genes: smc02092, smc00328, smc00005, smc00326, smc00572, smc01785, smc00574, smc04273, smc04275, smc00327, smc00571